sucrose biosynthesis III in an organism or community that the file does not name
Subsystem of GCA_900447045.1 (dienerlab/2026_strain_course), a genome-scale metabolic model of an organism or community that the file does not name. It holds 4 reactions and 2 genes.

- D-glucose-6-phosphate <-> D-fructose-6-phosphate in the cytosol. D-glucose-6-phosphate aldose-ketose-isomerase (EC 5.3.1.9), encoded by UAWH01000014_1_148 or UAWH01000014_1_174. KEGG R00771; MetaNetX MNXR106678.
- beta-D-Glucose 6-phosphate <-> D-fructose-6-phosphate in the cytosol. beta-D-Glucose 6-phosphate ketol-isomerase (EC 5.3.1.9), encoded by UAWH01000014_1_148 or UAWH01000014_1_174.
- D-glucose-6-phosphate <-> beta-D-Glucose 6-phosphate in the cytosol. alpha-D-Glucose 6-phosphate ketol-isomerase (EC 5.3.1.9), encoded by UAWH01000014_1_148 or UAWH01000014_1_174.
- 6-O-phosphonato-alpha-D-glucopyranose <-> 6-O-phosphonato-beta-D-fructofuranose in the cytosol. alpha-D-Glucose 6-phosphate ketol-isomerase (EC 5.3.1.9), encoded by UAWH01000014_1_148 or UAWH01000014_1_174.